A KEGG organism pathway
Organism: Tepidanaerobacter acetatoxydans Re1 (Prokaryotes > Bacteria > Clostridia > Tepidanaerobacter)
The steps and any description are KEGG's general ones. This genome's genes are matched to them by orthology.
Only part of this genome's gene assignments is listed here.

Reaction sequence 1:
Step 1: D-Fructose 6-phosphate + D-Glyceraldehyde 3-phosphate <=> D-Erythrose 4-phosphate + D-Xylulose 5-phosphate (R01067, EC 2.2.1.1). Catalysed by transketolase: TepRe1_1669, TepRe1_1670, TepRe1_1954, TepRe1_1955, TepRe1_2091, TepRe1_2092.
Step 2: D-Erythrose 4-phosphate + D-Fructose 6-phosphate <=> Sedoheptulose 7-phosphate + D-Glyceraldehyde 3-phosphate. Sedoheptulose 7-phosphate + D-Glyceraldehyde 3-phosphate <=> D-Erythrose 4-phosphate + D-Fructose 6-phosphate (R08575, EC 2.2.1.2). Catalysed by transaldolase: TepRe1_0987.
Step 3: Sedoheptulose 7-phosphate + D-Glyceraldehyde 3-phosphate <=> D-Ribose 5-phosphate + D-Xylulose 5-phosphate (R01641, EC 2.2.1.1). Catalysed by transketolase: TepRe1_1669, TepRe1_1670, TepRe1_1954, TepRe1_1955, TepRe1_2091, TepRe1_2092.
Step 4: D-Xylulose 5-phosphate <=> D-Ribulose 5-phosphate. D-Ribulose 5-phosphate <=> D-Xylulose 5-phosphate (R01529, EC 5.1.3.1). Catalysed by ribulose-phosphate 3-epimerase: TepRe1_1461.
Step 5: D-Ribulose 5-phosphate <=> D-Ribose 5-phosphate. D-Ribose 5-phosphate <=> D-Ribulose 5-phosphate (R01056, EC 5.3.1.6). Catalysed by ribose 5-phosphate isomerase B: TepRe1_2112, TepRe1_2218.

Reaction sequence 2:
Step 1: Acetyl-CoA <=> Acetyl phosphate. Acetyl-CoA + Orthophosphate <=> CoA + Acetyl phosphate (R00230, EC 2.3.1.8). Catalysed by phosphate acetyltransferase: TepRe1_1448.
Step 2: Acetyl phosphate <=> Acetate. ATP + Acetate <=> ADP + Acetyl phosphate (R00315, EC 2.7.2.1). Catalysed by acetate kinase: TepRe1_1447.

Reaction sequence 3 (genes listed for only part of it):
Step 1: CO2 + D-Ribulose 1,5-bisphosphate <=> 3-Phospho-D-glycerate. Reaction R00024.
Step 2: 3-Phospho-D-glycerate <=> 3-Phospho-D-glyceroyl phosphate. ATP + 3-Phospho-D-glycerate <=> ADP + 3-Phospho-D-glyceroyl phosphate (R01512, EC 2.7.2.3). Catalysed by phosphoglycerate kinase: TepRe1_1975.
Step 3: 3-Phospho-D-glyceroyl phosphate <=> D-Glyceraldehyde 3-phosphate. D-Glyceraldehyde 3-phosphate + Orthophosphate + NAD+ <=> 3-Phospho-D-glyceroyl phosphate + NADH + H+ (R01061, EC 1.2.1.12). Catalysed by glyceraldehyde 3-phosphate dehydrogenase (phosphorylating): TepRe1_1977.
Step 4: D-Glyceraldehyde 3-phosphate <=> Glycerone phosphate (R01015, EC 5.3.1.1). Catalysed by triosephosphate isomerase (TIM): TepRe1_1974.
Step 5: D-Glyceraldehyde 3-phosphate + Glycerone phosphate <=> D-Fructose 1,6-bisphosphate. D-Fructose 1,6-bisphosphate <=> Glycerone phosphate + D-Glyceraldehyde 3-phosphate (R01068, EC 4.1.2.13). Catalysed by fructose 1,6-bisphosphate aldolase/phosphatase: TepRe1_1706; fructose-bisphosphate aldolase, class II: TepRe1_0269, TepRe1_1682, TepRe1_2144, TepRe1_2542.
Step 6: D-Fructose 1,6-bisphosphate <=> D-Fructose 6-phosphate. D-Fructose 1,6-bisphosphate + H2O <=> D-Fructose 6-phosphate + Orthophosphate (R00762, EC 3.1.3.11). Catalysed by fructose 1,6-bisphosphate aldolase/phosphatase: TepRe1_1706.
Step 7: D-Fructose 6-phosphate + D-Glyceraldehyde 3-phosphate <=> D-Erythrose 4-phosphate + D-Xylulose 5-phosphate. Reaction R01067 (TepRe1_1669, TepRe1_1670, TepRe1_1954, TepRe1_1955, TepRe1_2091, TepRe1_2092), as in step 1 of reaction sequence 1.
Step 8: D-Erythrose 4-phosphate + Glycerone phosphate <=> Sedoheptulose 1,7-bisphosphate. Sedoheptulose 1,7-bisphosphate <=> Glycerone phosphate + D-Erythrose 4-phosphate (R01829, EC 4.1.2.13). Catalysed by fructose-bisphosphate aldolase, class II: TepRe1_0269, TepRe1_1682, TepRe1_2144, TepRe1_2542.
Step 9: From the product of step 7: D-Erythrose 4-phosphate + D-Fructose 6-phosphate <=> Sedoheptulose 7-phosphate + D-Glyceraldehyde 3-phosphate. Reaction R08575 (TepRe1_0987), as in step 2 of reaction sequence 1.
Step 10: From the product of step 8: Sedoheptulose 1,7-bisphosphate <=> Sedoheptulose 7-phosphate. Reaction R01845.
Step 11: Sedoheptulose 7-phosphate + D-Glyceraldehyde 3-phosphate <=> D-Ribose 5-phosphate + D-Xylulose 5-phosphate. Reaction R01641 (TepRe1_1669, TepRe1_1670, TepRe1_1954, TepRe1_1955, TepRe1_2091, TepRe1_2092), as in step 3 of reaction sequence 1.
Step 12: D-Ribose 5-phosphate <=> D-Ribulose 5-phosphate. Reaction R01056 (TepRe1_2112, TepRe1_2218), as in step 5 of reaction sequence 1.
Step 13: From the product of step 11: D-Xylulose 5-phosphate <=> D-Ribulose 5-phosphate. Reaction R01529 (TepRe1_1461), as in step 4 of reaction sequence 1.
Step 14: D-Ribulose 5-phosphate <=> D-Ribulose 1,5-bisphosphate. Reaction R01523.

Reaction sequence 4 (genes listed for only part of it):
Step 1: beta-D-Glucose 6-phosphate <=> D-Glucono-1,5-lactone 6-phosphate. Reaction R02736 or R10907.
Step 2: D-Glucono-1,5-lactone 6-phosphate <=> 6-Phospho-D-gluconate. Reaction R02035.
Step 3: 6-Phospho-D-gluconate <=> D-Ribulose 5-phosphate. 6-Phospho-D-gluconate + NADP+ <=> D-Ribulose 5-phosphate + CO2 + NADPH + H+ (R01528, EC 1.1.1.44). Catalysed by 6-phosphogluconate dehydrogenase: TepRe1_1751. Alternatively: 6-Phospho-D-gluconate + NAD+ <=> D-Ribulose 5-phosphate + CO2 + NADH + H+ (R10221, EC 1.1.1.343). Catalysed by 6-phosphogluconate dehydrogenase: TepRe1_1751.
Step 4: D-Ribulose 5-phosphate <=> D-Xylulose 5-phosphate. Reaction R01529 (TepRe1_1461), as in step 4 of reaction sequence 1.
Step 5: From the product of step 3: D-Ribulose 5-phosphate <=> D-Ribose 5-phosphate. Reaction R01056 (TepRe1_2112, TepRe1_2218), as in step 5 of reaction sequence 1.
Step 6: D-Ribose 5-phosphate + D-Xylulose 5-phosphate <=> Sedoheptulose 7-phosphate + D-Glyceraldehyde 3-phosphate. Reaction R01641 (TepRe1_1669, TepRe1_1670, TepRe1_1954, TepRe1_1955, TepRe1_2091, TepRe1_2092), as in step 3 of reaction sequence 1.
Step 7: Sedoheptulose 7-phosphate + D-Glyceraldehyde 3-phosphate <=> D-Erythrose 4-phosphate + D-Fructose 6-phosphate. Reaction R08575 (TepRe1_0987), as in step 2 of reaction sequence 1.
Step 8: D-Erythrose 4-phosphate + D-Xylulose 5-phosphate <=> D-Fructose 6-phosphate + D-Glyceraldehyde 3-phosphate. Reaction R01067 (TepRe1_1669, TepRe1_1670, TepRe1_1954, TepRe1_1955, TepRe1_2091, TepRe1_2092), as in step 1 of reaction sequence 1.
Step 9: D-Fructose 6-phosphate <=> alpha-D-Glucose 6-phosphate. alpha-D-Glucose 6-phosphate <=> D-Fructose 6-phosphate (R13199, EC 5.3.1.9). Catalysed by glucose/mannose-6-phosphate isomerase: TepRe1_0691, TepRe1_0745.
Step 10: alpha-D-Glucose 6-phosphate <=> beta-D-Glucose 6-phosphate (R02739, EC 5.3.1.9). Catalysed by glucose/mannose-6-phosphate isomerase: TepRe1_0691, TepRe1_0745.

Reaction sequence 5 (genes listed for only part of it):
Step 1: D-Galacturonate <=> D-Tagaturonate. Reaction R01983.
Step 2: D-Tagaturonate <=> D-Altronate. D-Altronate + NAD+ <=> D-Tagaturonate + NADH + H+ (R02555, EC 1.1.1.58). Catalysed by tagaturonate reductase: TepRe1_1583.
Step 3: D-Altronate <=> 2-Dehydro-3-deoxy-D-gluconate. D-Altronate <=> 2-Dehydro-3-deoxy-D-gluconate + H2O (R01540, EC 4.2.1.7). Catalysed by altronate hydrolase: TepRe1_1582.
Step 4: 2-Dehydro-3-deoxy-D-gluconate <=> 2-Dehydro-3-deoxy-6-phospho-D-gluconate. ATP + 2-Dehydro-3-deoxy-D-gluconate <=> ADP + 2-Dehydro-3-deoxy-6-phospho-D-gluconate (R01541, EC 2.7.1.45). Catalysed by 2-dehydro-3-deoxygluconokinase: TepRe1_1834.
Step 5: 2-Dehydro-3-deoxy-6-phospho-D-gluconate <=> Pyruvate + D-Glyceraldehyde 3-phosphate. 2-Dehydro-3-deoxy-6-phospho-D-gluconate <=> D-Glyceraldehyde 3-phosphate + Pyruvate (R05605, EC 4.1.2.14). Catalysed by 2-dehydro-3-deoxyphosphogluconate aldolase / (4S)-4-hydroxy-2-oxoglutarate aldolase: TepRe1_1835.

Further reactions:
(S)-Methylmalonyl-CoA <=> (R)-Methylmalonyl-CoA. (R)-Methylmalonyl-CoA <=> (S)-Methylmalonyl-CoA (R02765, EC 5.1.99.1). Catalysed by methylmalonyl-CoA/ethylmalonyl-CoA epimerase: TepRe1_1308.
(R)-Methylmalonyl-CoA <=> Succinyl-CoA (R00833, EC 5.4.99.2). Catalysed by methylmalonyl-CoA mutase, N-terminal domain: TepRe1_1305; methylmalonyl-CoA mutase, C-terminal domain: TepRe1_1306.
Fumarate <=> (S)-Malate. (S)-Malate <=> Fumarate + H2O (R01082, EC 4.2.1.2). Catalysed by fumarate hydratase subunit alpha: TepRe1_0496, TepRe1_0517; fumarate hydratase subunit beta: TepRe1_0497, TepRe1_0518.
Acetyl-CoA <=> Pyruvate. 2 Reduced ferredoxin + Acetyl-CoA + CO2 + 2 H+ <=> 2 Oxidized ferredoxin + Pyruvate + CoA (R01196, EC 1.2.7.1, 1.2.7.11). Catalysed by pyruvate ferredoxin oxidoreductase alpha subunit: TepRe1_2201; pyruvate ferredoxin oxidoreductase beta subunit: TepRe1_2200; pyruvate ferredoxin oxidoreductase delta subunit: TepRe1_2202; pyruvate ferredoxin oxidoreductase gamma subunit: TepRe1_2203; 2-oxoglutarate/2-oxoacid ferredoxin oxidoreductase subunit alpha: TepRe1_1301; 2-oxoglutarate/2-oxoacid ferredoxin oxidoreductase subunit beta: TepRe1_1302; pyruvate-ferredoxin/flavodoxin oxidoreductase: TepRe1_1988.
Acetyl-CoA <=> Pyruvate. Pyruvate + CoA + Oxidized flavodoxin <=> Acetyl-CoA + CO2 + Reduced flavodoxin (R10866, EC 1.2.8.1). Catalysed by pyruvate-ferredoxin/flavodoxin oxidoreductase: TepRe1_1988.
Pyruvate <=> Phosphoenolpyruvate. ATP + Pyruvate + Orthophosphate <=> AMP + Phosphoenolpyruvate + Diphosphate (R00206, EC 2.7.9.1). Catalysed by pyruvate, orthophosphate dikinase: TepRe1_1118.
Succinyl-CoA <=> 2-Oxoglutarate. 2 Reduced ferredoxin + Succinyl-CoA + CO2 + 2 H+ <=> 2 Oxidized ferredoxin + 2-Oxoglutarate + CoA (R01197, EC 1.2.7.11, 1.2.7.3). Catalysed by 2-oxoglutarate/2-oxoacid ferredoxin oxidoreductase subunit alpha: TepRe1_1301; 2-oxoglutarate/2-oxoacid ferredoxin oxidoreductase subunit beta: TepRe1_1302; 2-oxoglutarate ferredoxin oxidoreductase subunit delta: TepRe1_1300; 2-oxoglutarate ferredoxin oxidoreductase subunit gamma: TepRe1_1303.
Isocitrate <=> cis-Aconitate. Isocitrate <=> cis-Aconitate + H2O (R01900, EC 4.2.1.3). Catalysed by aconitate hydratase: TepRe1_0155, TepRe1_2276, TepRe1_2277.
cis-Aconitate <=> Citrate. Citrate <=> cis-Aconitate + H2O (R01325, EC 4.2.1.3). Catalysed by aconitate hydratase: TepRe1_0155, TepRe1_2276, TepRe1_2277.
(R)-3-Hydroxybutanoyl-CoA <=> Crotonoyl-CoA. (R)-3-Hydroxybutanoyl-CoA <=> Crotonoyl-CoA + H2O (R03027, EC 4.2.1.55). Catalysed by 3-hydroxybutyryl-CoA dehydratase: TepRe1_1827.
(2S)-Ethylmalonyl-CoA <=> (2R)-Ethylmalonyl-CoA (R09979, EC 5.1.99.1). Catalysed by methylmalonyl-CoA/ethylmalonyl-CoA epimerase: TepRe1_1308.
L-Glutamate <=> L-threo-3-Methylaspartate. L-threo-3-Methylaspartate <=> L-Glutamate (R00262, EC 5.4.99.1). Catalysed by methylaspartate mutase sigma subunit: TepRe1_0112; methylaspartate mutase epsilon subunit: TepRe1_0114.
L-threo-3-Methylaspartate <=> Mesaconate. L-threo-3-Methylaspartate <=> Mesaconate + Ammonia (R03696, EC 4.3.1.2). Catalysed by methylaspartate ammonia-lyase: TepRe1_0115.
Glycine <=> L-Serine. 5,10-Methylenetetrahydrofolate + Glycine + H2O <=> Tetrahydrofolate + L-Serine (R00945, EC 2.1.2.1). Catalysed by glycine hydroxymethyltransferase: TepRe1_2111.
D-Glycerate <=> 2-Phospho-D-glycerate. D-Glycerate + ATP <=> 2-Phospho-D-glycerate + ADP (R08572, EC 2.7.1.165). Catalysed by glycerate 2-kinase: TepRe1_2141.
2-Phospho-D-glycerate <=> Phosphoenolpyruvate. 2-Phospho-D-glycerate <=> Phosphoenolpyruvate + H2O (R00658, EC 4.2.1.11). Catalysed by enolase 1/2/3: TepRe1_1972.
Phenylacetic acid <=> Phenylacetyl-CoA. ATP + Phenylacetic acid + CoA <=> AMP + Diphosphate + Phenylacetyl-CoA (R02539, EC 6.2.1.30). Catalysed by phenylacetate-CoA ligase: TepRe1_0582, TepRe1_0727.
(3S)-3-Hydroxyadipyl-CoA <=> 3-Oxoadipyl-CoA. (3S)-3-Hydroxyadipyl-CoA + NAD+ <=> 3-Oxoadipyl-CoA + NADH + H+ (R06941, EC 1.1.1.157). Catalysed by 3-hydroxybutyryl-CoA dehydrogenase: TepRe1_1952.
CO2 <=> Formylmethanofuran. Formylmethanofuran + 2 Oxidized ferredoxin + H2O <=> Methanofuran + 2 Reduced ferredoxin + CO2 + 2 H+ (R03015, EC 1.2.7.12). Catalysed by formylmethanofuran dehydrogenase subunit E: TepRe1_0330.
Acetyl-CoA <=> 5-Methyl-5,6,7,8-tetrahydromethanopterin. Acetyl-CoA + 5,6,7,8-Tetrahydromethanopterin <=> CoA + 5-Methyl-5,6,7,8-tetrahydromethanopterin + CO (R09096). Catalysed by acetyl-CoA decarbonylase/synthase, CODH/ACS complex subunit delta: TepRe1_0558; acetyl-CoA decarbonylase/synthase, CODH/ACS complex subunit gamma: TepRe1_0559.
CO2 <=> CO. CO + H2O + 2 Oxidized ferredoxin <=> CO2 + 2 Reduced ferredoxin + 2 H+ (R07157, EC 1.2.7.4). Catalysed by anaerobic carbon-monoxide dehydrogenase iron sulfur subunit: TepRe1_0547; anaerobic carbon-monoxide dehydrogenase catalytic subunit: TepRe1_0548.
Acetyl-CoA + Tetrahydrofolate <=> CO + 5-Methyltetrahydrofolate. Tetrahydrofolate + Acetyl-CoA <=> 5-Methyltetrahydrofolate + CoA + CO (R10243, EC 2.1.1.258). Catalysed by acetyl-CoA decarbonylase/synthase, CODH/ACS complex subunit delta: TepRe1_0558; acetyl-CoA decarbonylase/synthase, CODH/ACS complex subunit gamma: TepRe1_0559; 5-methyltetrahydrofolate corrinoid/iron sulfur protein methyltransferase: TepRe1_0560.
(2R)-3-Sulfolactate <=> 3-Sulfopyruvate. (2R)-3-Sulfolactate + NAD+ <=> 3-Sulfopyruvate + NADH + H+ (R07136, EC 1.1.1.337). Catalysed by L-2-hydroxycarboxylate dehydrogenase (NAD+): TepRe1_1808.
L-Aspartate <=> 4-Phospho-L-aspartate. ATP + L-Aspartate <=> ADP + 4-Phospho-L-aspartate (R00480, EC 2.7.2.4). Catalysed by aspartate kinase: TepRe1_1983.
4-Phospho-L-aspartate <=> L-Aspartate 4-semialdehyde. L-Aspartate 4-semialdehyde + Orthophosphate + NADP+ <=> 4-Phospho-L-aspartate + NADPH + H+ (R02291, EC 1.2.1.11). Catalysed by aspartate-semialdehyde dehydrogenase: TepRe1_1984.
Dimethylamine <=> 2-(Methylthio)ethanesulfonate. Dimethylamine + Coenzyme M <=> 2-(Methylthio)ethanesulfonate + Methylamine (R09999, EC 2.1.1.247, 2.1.1.249). Catalysed by dimethylamine corrinoid protein: TepRe1_0294.
D-Fructose 6-phosphate <=> D-Fructose 1,6-bisphosphate. ATP + D-Fructose 6-phosphate <=> ADP + D-Fructose 1,6-bisphosphate (R00756, EC 2.7.1.11). Catalysed by 6-phosphofructokinase 1: TepRe1_0710; ATP-dependent phosphofructokinase / diphosphate-dependent phosphofructokinase: TepRe1_0478, TepRe1_2209.
Oxaloacetate <=> Phosphoenolpyruvate. ATP + Oxaloacetate <=> ADP + Phosphoenolpyruvate + CO2 (R00341, EC 4.1.1.49). Catalysed by phosphoenolpyruvate carboxykinase (ATP): TepRe1_0170.
CO <=> Acetyl-CoA. Acetyl-CoA + Tetrahydrosarcinapterin <=> CoA + 5-Methyl-H4SPT + CO (R10219). Catalysed by acetyl-CoA decarbonylase/synthase, CODH/ACS complex subunit delta: TepRe1_0558; acetyl-CoA decarbonylase/synthase, CODH/ACS complex subunit gamma: TepRe1_0559.
(Z)-But-2-ene-1,2,3-tricarboxylate <=> (2S,3R)-3-Hydroxybutane-1,2,3-tricarboxylate. (2S,3R)-3-Hydroxybutane-1,2,3-tricarboxylate <=> (Z)-But-2-ene-1,2,3-tricarboxylate + H2O (R04425, EC 4.2.1.99). Catalysed by aconitate hydratase A / 2-methylisocitrate dehydratase: TepRe1_0155.
Acetaldehyde <=> Acetate. Acetaldehyde + NAD+ + H2O <=> Acetate + NADH + H+ (R00710, EC 1.2.1.3). Catalysed by aldehyde dehydrogenase (NAD+): TepRe1_0132.
Pyruvate <=> Phosphoenolpyruvate. ATP + Pyruvate <=> ADP + Phosphoenolpyruvate (R00200, EC 2.7.1.40). Catalysed by pyruvate kinase: TepRe1_0711.
Pyruvate <=> Acetyl-CoA. Pyruvate + CoA + NAD+ <=> Acetyl-CoA + CO2 + NADH + H+ (R00209, EC 1.2.1.104). Catalysed by dihydrolipoyl dehydrogenase: TepRe1_0308, TepRe1_0556, TepRe1_0645; pyruvate dehydrogenase E2 component (dihydrolipoyllysine-residue acetyltransferase): TepRe1_0644.
(S)-3-Hydroxybutanoyl-CoA <=> Acetoacetyl-CoA. (S)-3-Hydroxybutanoyl-CoA + NADP+ <=> Acetoacetyl-CoA + NADPH + H+ (R01976, EC 1.1.1.157). Catalysed by 3-hydroxybutyryl-CoA dehydrogenase: TepRe1_1952.
2-Oxoglutarate <=> Succinyl-CoA. 2-Oxoglutarate + CoA + NAD+ <=> Succinyl-CoA + CO2 + NADH + H+ (R08549, EC 1.2.1.105). Catalysed by dihydrolipoyl dehydrogenase: TepRe1_0308, TepRe1_0556, TepRe1_0645.
L-Glutamyl-tRNA(Glu) <=> (S)-4-Amino-5-oxopentanoate. L-Glutamyl-tRNA(Glu) + NADPH + H+ <=> (S)-4-Amino-5-oxopentanoate + tRNA(Glu) + NADP+ (R04109, EC 1.2.1.70). Catalysed by glutamyl-tRNA reductase: TepRe1_0461.
(S)-4-Amino-5-oxopentanoate <=> 5-Aminolevulinate. 5-Aminolevulinate <=> (S)-4-Amino-5-oxopentanoate (R02272, EC 5.4.3.8). Catalysed by glutamate-1-semialdehyde 2,1-aminomutase: TepRe1_0466.
5-Aminolevulinate <=> Porphobilinogen. 2 5-Aminolevulinate <=> Porphobilinogen + 2 H2O (R00036, EC 4.2.1.24). Catalysed by porphobilinogen synthase: TepRe1_0464.
Porphobilinogen <=> Hydroxymethylbilane. 4 Porphobilinogen + H2O <=> Hydroxymethylbilane + 4 Ammonia (R00084, EC 2.5.1.61). Catalysed by hydroxymethylbilane synthase: TepRe1_0462.
Hydroxymethylbilane <=> Uroporphyrinogen III. Hydroxymethylbilane <=> Uroporphyrinogen III + H2O (R03165, EC 4.2.1.75). Catalysed by uroporphyrinogen III methyltransferase / synthase: TepRe1_0463.
Uroporphyrinogen III <=> Precorrin 2. 2 S-Adenosyl-L-methionine + Uroporphyrinogen III <=> 2 S-Adenosyl-L-homocysteine + Precorrin 2 (R03194, EC 2.1.1.107). Catalysed by uroporphyrinogen III methyltransferase / synthase: TepRe1_0463.
Isocitrate <=> 2-Oxoglutarate. Isocitrate + NAD+ <=> 2-Oxoglutarate + CO2 + NADH + H+ (R00709, EC 1.1.1.41). Catalysed by isocitrate dehydrogenase (NAD+): TepRe1_0156, TepRe1_2278.
3-Phospho-D-glycerate <=> 3-Phosphonooxypyruvate. 3-Phospho-D-glycerate + NAD+ <=> 3-Phosphonooxypyruvate + NADH + H+ (R01513, EC 1.1.1.95). Catalysed by D-3-phosphoglycerate dehydrogenase / 2-oxoglutarate reductase: TepRe1_0435, TepRe1_1427, TepRe1_2145.
Glycerone phosphate <=> Methylglyoxal. Glycerone phosphate <=> Methylglyoxal + Orthophosphate (R01016, EC 4.2.3.3). Catalysed by methylglyoxal synthase: TepRe1_1787.
D-Fructose 6-phosphate <=> D-Fructose 1,6-bisphosphate. Diphosphate + D-Fructose 6-phosphate <=> Orthophosphate + D-Fructose 1,6-bisphosphate (R00764, EC 2.7.1.90). Catalysed by ATP-dependent phosphofructokinase / diphosphate-dependent phosphofructokinase: TepRe1_0478, TepRe1_2209.
D-Ribose 5-phosphate <=> 5-Phospho-alpha-D-ribose 1-diphosphate. ATP + D-Ribose 5-phosphate <=> AMP + 5-Phospho-alpha-D-ribose 1-diphosphate (R01049, EC 2.7.6.1). Catalysed by ribose-phosphate pyrophosphokinase: TepRe1_0091.
D-Lysine <=> 6-Amino-2-oxohexanoate. D-Lysine + 2-Oxo acid <=> 6-Amino-2-oxohexanoate + D-Amino acid (R02851, EC 2.6.1.21). Catalysed by D-alanine transaminase: TepRe1_0693.
L-Serine <=> O-Acetyl-L-serine. L-Serine + Acetyl-CoA <=> O-Acetyl-L-serine + CoA (R00586, EC 2.3.1.30). Catalysed by serine O-acetyltransferase: TepRe1_2173.
Hydrogen sulfide + O-Acetyl-L-serine <=> Acetate + L-Cysteine. O-Acetyl-L-serine + Hydrogen sulfide <=> L-Cysteine + Acetate (R00897, EC 2.5.1.47). Catalysed by cysteine synthase: TepRe1_0770.
L-Serine <=> 5,10-Methylenetetrahydromethanopterin. L-Serine + 5,6,7,8-Tetrahydromethanopterin <=> 5,10-Methylenetetrahydromethanopterin + Glycine + H2O (R09099, EC 2.1.2.1). Catalysed by glycine hydroxymethyltransferase: TepRe1_2111.
2-Phospho-D-glycerate <=> 3-Phospho-D-glycerate (R01518, EC 5.4.2.12). Catalysed by 2,3-bisphosphoglycerate-independent phosphoglycerate mutase: TepRe1_1973.
alpha-D-Glucose 6-phosphate <=> beta-D-Fructose 6-phosphate (R02740, EC 5.3.1.9). Catalysed by glucose/mannose-6-phosphate isomerase: TepRe1_0691, TepRe1_0745.
Formylmethanofuran <=> Formate. Formylmethanofuran + H2O <=> Formate + Methanofuran (R08060, EC 1.2.7.12). Catalysed by formylmethanofuran dehydrogenase subunit E: TepRe1_0330.
Nicotinate <=> 6-Hydroxynicotinate. Nicotinate + NADP+ + H2O <=> 6-Hydroxynicotinate + NADPH + H+ (R01720, EC 1.17.1.5). Catalysed by nicotinate dehydrogenase FAD-subunit: TepRe1_0411; nicotinate dehydrogenase large molybdopterin subunit: TepRe1_0412; nicotinate dehydrogenase medium molybdopterin subunit: TepRe1_0413.
6-Hydroxynicotinate <=> 6-Oxo-1,4,5,6-tetrahydronicotinate. 6-Hydroxynicotinate + Reduced ferredoxin <=> 6-Oxo-1,4,5,6-tetrahydronicotinate + Oxidized ferredoxin (R03164, EC 1.3.7.1). Catalysed by 6-hydroxynicotinate reductase: TepRe1_0415.
6-Oxo-1,4,5,6-tetrahydronicotinate <=> 2-Formylglutarate. 6-Oxo-1,4,5,6-tetrahydronicotinate + 2 H2O <=> 2-Formylglutarate + Ammonia (R07984, EC 3.5.2.18). Catalysed by enamidase: TepRe1_0407, TepRe1_0414.
2-Formylglutarate <=> (S)-2-(Hydroxymethyl)glutarate. 2-Formylglutarate + NADH + H+ <=> (S)-2-(Hydroxymethyl)glutarate + NAD+ (R07985, EC 1.1.1.291). Catalysed by 2-hydroxymethylglutarate dehydrogenase: TepRe1_0398.
2-Methyleneglutarate <=> Methylitaconate (R03908, EC 5.4.99.4). Catalysed by 2-methyleneglutarate mutase: TepRe1_0402.
Methylitaconate <=> 2,3-Dimethylmaleate (R03070, EC 5.3.3.6). Catalysed by methylitaconate Delta-isomerase: TepRe1_0403.
(2R,3S)-2,3-Dimethylmalate <=> Pyruvate. (2R,3S)-2,3-Dimethylmalate <=> Propanoate + Pyruvate (R01355, EC 4.1.3.32). Catalysed by 2,3-dimethylmalate lyase: TepRe1_0405.
D-Gluconic acid <=> 6-Phospho-D-gluconate. ATP + D-Gluconic acid <=> ADP + 6-Phospho-D-gluconate (R01737, EC 2.7.1.12). Catalysed by gluconokinase: TepRe1_1753.
2-Dehydro-3-deoxy-D-gluconate <=> (4S)-4,6-Dihydroxy-2,5-dioxohexanoate. 2-Dehydro-3-deoxy-D-gluconate + NAD+ <=> (4S)-4,6-Dihydroxy-2,5-dioxohexanoate + NADH + H+ (R01542, EC 1.1.1.127). Catalysed by 2-dehydro-3-deoxy-D-gluconate 5-dehydrogenase: TepRe1_2149.
D-Tagaturonate <=> D-Fructuronate (R11624, EC 5.1.2.7). Catalysed by tagaturonate epimerase: TepRe1_1581.
Acrylic acid <=> Acrylamide. Acrylic acid + Ammonia <=> Acrylamide + H2O (R05551, EC 3.5.1.4). Catalysed by amidase: TepRe1_0538.
3'-Phosphoadenylyl sulfate <=> Adenylyl sulfate. 3'-Phosphoadenylyl sulfate + H2O <=> Adenylyl sulfate + Orthophosphate (R00508, EC 3.1.3.7). Catalysed by bifunctional oligoribonuclease and PAP phosphatase NrnA: TepRe1_1272.
D-Fructose 1-phosphate <=> Glycerone phosphate. D-Fructose 1-phosphate <=> Glycerone phosphate + D-Glyceraldehyde (R02568, EC 4.1.2.13). Catalysed by fructose 1,6-bisphosphate aldolase/phosphatase: TepRe1_1706; fructose-bisphosphate aldolase, class II: TepRe1_0269, TepRe1_1682, TepRe1_2144, TepRe1_2542.
beta-D-Glucose <=> beta-D-Glucose 6-phosphate. ATP + beta-D-Glucose <=> ADP + beta-D-Glucose 6-phosphate (R01600, EC 2.7.1.1, 2.7.1.2). Catalysed by hexokinase: TepRe1_1567; glucokinase: TepRe1_0743.
alpha-D-Glucose <=> alpha-D-Glucose 6-phosphate. ATP + alpha-D-Glucose <=> ADP + alpha-D-Glucose 6-phosphate (R01786, EC 2.7.1.1, 2.7.1.2). Catalysed by hexokinase: TepRe1_1567; glucokinase: TepRe1_0743.
D-Glucose 1-phosphate <=> alpha-D-Glucose 6-phosphate (R00959, EC 5.4.2.2). Catalysed by phosphomannomutase / phosphoglucomutase: TepRe1_0656.
myo-Inositol <=> 2,4,6/3,5-Pentahydroxycyclohexanone. myo-Inositol + NAD+ <=> 2,4,6/3,5-Pentahydroxycyclohexanone + NADH + H+ (R01183, EC 1.1.1.18). Catalysed by myo-inositol 2-dehydrogenase / D-chiro-inositol 1-dehydrogenase: TepRe1_0654.
5-Deoxy-D-glucuronate <=> 2-Deoxy-5-keto-D-gluconic acid (R08503, EC 5.3.1.30). Catalysed by 5-deoxy-glucuronate isomerase: TepRe1_1584, TepRe1_1741, TepRe1_1824.
Benzoyl phosphate <=> Benzoate. Benzoyl phosphate + H2O <=> Benzoate + Orthophosphate (R01421, EC 3.6.1.7). Catalysed by acylphosphatase: TepRe1_1162.
O-Phospho-L-homoserine <=> L-Threonine. O-Phospho-L-homoserine + H2O <=> L-Threonine + Orthophosphate (R01466, EC 4.2.3.1). Catalysed by threonine synthase: TepRe1_1487.
L-Homoserine <=> L-Aspartate 4-semialdehyde. L-Homoserine + NAD+ <=> L-Aspartate 4-semialdehyde + NADH + H+ (R01773, EC 1.1.1.3). Catalysed by homoserine dehydrogenase: TepRe1_1488.
L-Homoserine <=> L-Aspartate 4-semialdehyde. L-Homoserine + NADP+ <=> L-Aspartate 4-semialdehyde + NADPH + H+ (R01775, EC 1.1.1.3). Catalysed by homoserine dehydrogenase: TepRe1_1488.
D-Mannonate <=> D-Fructuronate. D-Mannonate + NAD+ <=> D-Fructuronate + NADH + H+ (R02454, EC 1.1.1.57). Catalysed by fructuronate reductase: TepRe1_1755.
N-Succinyl-LL-2,6-diaminoheptanedioate <=> LL-2,6-Diaminoheptanedioate. N-Succinyl-LL-2,6-diaminoheptanedioate + H2O <=> Succinate + LL-2,6-Diaminoheptanedioate (R02734, EC 3.5.1.18). Catalysed by succinyl-diaminopimelate desuccinylase: TepRe1_0445.
L-Fuculose 1-phosphate <=> (S)-Lactaldehyde + Glycerone phosphate. L-Fuculose 1-phosphate <=> Glycerone phosphate + (S)-Lactaldehyde (R02262, EC 4.1.2.17). Catalysed by L-fuculose-phosphate aldolase: TepRe1_0434.
D-Allose 6-phosphate <=> D-Allulose 6-phosphate (R09030, EC 5.3.1.6). Catalysed by ribose 5-phosphate isomerase B: TepRe1_2112, TepRe1_2218.
O-Phospho-L-serine <=> 3-Phosphonooxypyruvate. O-Phospho-L-serine + 2-Oxoglutarate <=> 3-Phosphonooxypyruvate + L-Glutamate (R04173, EC 2.6.1.52). Catalysed by phosphoserine aminotransferase: TepRe1_0152.
2,3,4,5-Tetrahydrodipicolinate <=> (2S,4S)-4-Hydroxy-2,3,4,5-tetrahydrodipicolinate. 2,3,4,5-Tetrahydrodipicolinate + NAD+ + H2O <=> (2S,4S)-4-Hydroxy-2,3,4,5-tetrahydrodipicolinate + NADH + H+ (R04198, EC 1.17.1.8). Catalysed by 4-hydroxy-tetrahydrodipicolinate reductase: TepRe1_1082.
2,3,4,5-Tetrahydrodipicolinate <=> (2S,4S)-4-Hydroxy-2,3,4,5-tetrahydrodipicolinate. 2,3,4,5-Tetrahydrodipicolinate + NADP+ + H2O <=> (2S,4S)-4-Hydroxy-2,3,4,5-tetrahydrodipicolinate + NADPH + H+ (R04199, EC 1.17.1.8). Catalysed by 4-hydroxy-tetrahydrodipicolinate reductase: TepRe1_1082.
Chloroacetaldehyde <=> Chloroacetic acid. Chloroacetaldehyde + NAD+ + H2O <=> Chloroacetic acid + NADH + H+ (R05286, EC 1.2.1.3). Catalysed by aldehyde dehydrogenase (NAD+): TepRe1_0132.
trans-3-Chloroallyl aldehyde <=> trans-3-Chloroacrylic acid. trans-3-Chloroallyl aldehyde + H2O <=> trans-3-Chloroacrylic acid + 2 H+ (R05237, EC 1.2.1.3). Catalysed by aldehyde dehydrogenase (NAD+): TepRe1_0132.
cis-3-Chloroallyl aldehyde <=> cis-3-Chloroacrylic acid. cis-3-Chloroallyl aldehyde + H2O <=> cis-3-Chloroacrylic acid + 2 H+ (R05238, EC 1.2.1.3). Catalysed by aldehyde dehydrogenase (NAD+): TepRe1_0132.
Phenylpropanoate <=> trans-Cinnamate. Phenylpropanoate + NAD+ <=> trans-Cinnamate + NADH + H+ (R02252, EC 1.3.1.31). Catalysed by 2-enoate reductase: TepRe1_1798, TepRe1_1963.
Lactoyl-CoA <=> (S)-Lactate. Lactoyl-CoA + Acetate <=> (S)-Lactate + Acetyl-CoA (R05508, EC 2.8.3.1). Catalysed by propionate CoA-transferase: TepRe1_1826.
2-Phenylacetamide <=> Phenylacetic acid. 2-Phenylacetamide + H2O <=> Phenylacetic acid + Ammonia (R02540, EC 3.5.1.4). Catalysed by amidase: TepRe1_0538.
Benzamide <=> Benzoate. Benzamide + H2O <=> Benzoate + Ammonia (R05590, EC 3.5.1.4). Catalysed by amidase: TepRe1_0538.
2,4-Diamino-6-nitrotoluene <=> 2,4-Diamino-6-hydroxylaminotoluene (R08034, EC 1.2.7.1, 1.2.7.4). Catalysed by pyruvate ferredoxin oxidoreductase alpha subunit: TepRe1_2201; pyruvate ferredoxin oxidoreductase beta subunit: TepRe1_2200; pyruvate ferredoxin oxidoreductase delta subunit: TepRe1_2202; pyruvate ferredoxin oxidoreductase gamma subunit: TepRe1_2203; anaerobic carbon-monoxide dehydrogenase iron sulfur subunit: TepRe1_0547; anaerobic carbon-monoxide dehydrogenase catalytic subunit: TepRe1_0548.
1D-chiro-Inositol <=> 1-Keto-D-chiro-inositol. 1D-chiro-Inositol + NAD+ <=> 1-Keto-D-chiro-inositol + NADH + H+ (R09951, EC 1.1.1.369). Catalysed by myo-inositol 2-dehydrogenase / D-chiro-inositol 1-dehydrogenase: TepRe1_0654.
scyllo-Inositol <=> 2,4,6/3,5-Pentahydroxycyclohexanone. scyllo-Inositol + NADP+ <=> 2,4,6/3,5-Pentahydroxycyclohexanone + NADPH + H+ (R09954, EC 1.1.1.-). Catalysed by scyllo-inositol 2-dehydrogenase (NADP+): TepRe1_0546.
2-Amino-2-deoxy-D-gluconate <=> D-Glucosaminate-6-phosphate. 2-Amino-2-deoxy-D-gluconate + Protein N(pi)-phospho-L-histidine <=> D-Glucosaminate-6-phosphate + Protein histidine (R10407, EC 2.7.1.203). Catalysed by D-glucosaminate PTS system EIIB component: TepRe1_1694, TepRe1_1698, TepRe1_2538; D-glucosaminate PTS system EIIC component: TepRe1_2539; D-glucosaminate PTS system EIID component: TepRe1_1727, TepRe1_2540.
D-Glucosaminate-6-phosphate <=> 2-Dehydro-3-deoxy-6-phospho-D-gluconate. D-Glucosaminate-6-phosphate <=> 2-Dehydro-3-deoxy-6-phospho-D-gluconate + Ammonia (R10408, EC 4.3.1.29). Catalysed by D-glucosaminate-6-phosphate ammonia-lyase: TepRe1_1692.

Other genes on the map:
TepRe1_2147: 4-deoxy-L-threo-5-hexosulose-uronate ketol-isomerase [K01815; EC 5.3.1.17]

Name of this pathway: Microbial metabolism in diverse environments - Tepidanaerobacter acetatoxydans Re1
KEGG pathway tep01120
Class: Pathway map

Modules complete in this genome:
Pentose phosphate pathway, non-oxidative phase, fructose-6P => ribose-5P (M00007)
Phosphate acetyltransferase-acetate kinase pathway, acetyl-CoA => acetate (M00579)
